EMBL GEMs Odoribacter laneus YIT 12061: Amino Acid Metabolism
Organism: Odoribacter laneus YIT 12061
6 reactions and 5 genes.
The model file names no subsystems; reactions are grouped by the subsystem or pathway that their identifiers have in BiGG, VMH, KEGG or MetaCyc, so a group may be only a fragment of its pathway.

1. L-alanine dehydrogenase, EC 1.4.1.1
   L-Alanine + H2O + Nicotinamide adenine dinucleotide -> H+ + Nicotinamide adenine dinucleotide - reduced + Ammonium + Pyruvate  (cytosol)
   Genes: HMPREF9449_RS04155 [WP_009135978_1]

2. LL-diaminopimelate aminotransferase, EC 2.6.1.83
   LL-2,6-Diaminoheptanedioate + 2-Oxoglutarate -> L-Glutamate + H+ + H2O + 2,3,4,5-Tetrahydrodipicolinate  (cytosol)
   Genes: HMPREF9449_RS09570 [WP_009137058_1]

3. Ornithine transacetylase, EC 2.3.1.35
   N2-Acetyl-L-ornithine + L-Glutamate <-> N-Acetyl-L-glutamate + Ornithine  (cytosol)
   Genes: HMPREF9449_RS01915 [WP_009135539_1]

4. Phenylacetate-CoA ligase (indoleacetate)
   ATP + Coenzyme A + Indole 3 acetate -> AMP + Diphosphate + S-2-(indol-3-yl)acetyl-CoA  (cytosol)

5. Pyridoxal-5-phosphate synthase
   Glyceraldehyde 3-phosphate + L-Glutamine + Alpha-D-Ribose 5-phosphate -> L-Glutamate + H+ + 3 H2O + Phosphate + Pyridoxal 5'-phosphate  (cytosol)
   Genes: pdxS [WP_009136833_1] and pdxT [WP_040611740_1]

6. Phosphoserine:homoserine phosphotransferase
   L-Homoserine + O-Phospho-L-serine -> O-Phospho-L-homoserine + L-Serine  (cytosol)